model_modified (SysBioChalmers/EnzymeConstrained_humanModels): Serotonin and melatonin biosynthesis
Organism: Homo sapiens
7 reactions and 14 genes.

1. HMR_4537, EC 1.14.16.4
   O2 + tetrahydrobiopterin + tryptophan → 4alpha-hydroxytetrahydrobiopterin + 5-hydroxy-L-tryptophan  (cytosol)
   Genes: TPH1

2. HMR_4545, EC 4.1.1.28
   5-hydroxy-L-tryptophan + H+ → CO2 + serotonin  (cytosol)
   Genes: DDC
   Evidence: PMID 11513473

3. HMR_4558, EC 1.4.3.4
   H2O + O2 + serotonin → 5-hydroxyindoleacetaldehyde + H+ + H2O2 + NH3  (cytosol)
   Genes: MAOB or MAOA

4. HMR_4559, EC 1.2.1.3
   5-hydroxyindoleacetaldehyde + H2O + NAD+ → 5-hydroxyindoleacetate + 2 H+ + NADH  (cytosol)
   Genes: ALDH3A2 or ALDH2 or ALDH1B1 or ALDH9A1 or ALDH7A1
   Evidence: PMID 8155713, 8605195

5. HMR_4561, EC 1.1.1.1
   5-hydroxyindoleacetaldehyde + H+ + NADPH ⇌ 5-hydroxytryptophol + NADP+  (cytosol)
   Genes: ADH5
   Evidence: PMID 10336614

6. HMR_4563, EC 2.1.1.6
   5-hydroxytryptophol + SAM → 5-methoxytryptophol + H+ + SAH  (cytosol)
   Genes: COMT or LRRC51 or TOMT
   Evidence: PMID 7743212, 11821057

7. HMR_4548, EC 1.14.14.1
   6-hydroxymelatonin + H+ ⇌ hydroxide + melatonin  (cytosol)
   Genes: CYP1B1
   Evidence: PMID 12044950

Genes: TPH1, DDC, CYP1B1, MAOB, MAOA, ALDH3A2, ALDH2, ALDH1B1, ALDH9A1, ALDH7A1, ADH5, COMT, LRRC51, TOMT